A KEGG organism pathway
Organism: Shouchella lehensis (Prokaryotes > Bacteria > Bacilli > Shouchella) (part 2 of 8)
Derived from the reference map by orthology, which does not show that the pathway is active here.

Reaction sequence 8
(3) D-Fructose 6-phosphate <=> D-Fructose 1,6-bisphosphate. ATP + D-Fructose 6-phosphate <=> ADP + D-Fructose 1,6-bisphosphate (R00756, EC 2.7.1.11). Catalysed by 6-phosphofructokinase 1: BleG1_2712.
(4) D-Fructose 1,6-bisphosphate <=> Glycerone phosphate + D-Glyceraldehyde 3-phosphate (R01068, EC 4.1.2.13). Catalysed by fructose-bisphosphate aldolase, class I: BleG1_0512; fructose-bisphosphate aldolase, class II: BleG1_3341, BleG1_3742.
(5) Glycerone phosphate <=> D-Glyceraldehyde 3-phosphate. D-Glyceraldehyde 3-phosphate <=> Glycerone phosphate (R01015, EC 5.3.1.1). Catalysed by triosephosphate isomerase (TIM): BleG1_2997.
(6) D-Glyceraldehyde 3-phosphate <=> 3-Phospho-D-glyceroyl phosphate. D-Glyceraldehyde 3-phosphate + Orthophosphate + NAD+ <=> 3-Phospho-D-glyceroyl phosphate + NADH + H+ (R01061, EC 1.2.1.12, 1.2.1.59). Catalysed by glyceraldehyde 3-phosphate dehydrogenase (phosphorylating): BleG1_2999; glyceraldehyde-3-phosphate dehydrogenase (NAD(P)+) (phosphorylating): BleG1_2698. Alternatively: D-Glyceraldehyde 3-phosphate + Orthophosphate + NADP+ <=> 3-Phospho-D-glyceroyl phosphate + NADPH + H+ (R01063, EC 1.2.1.59). Catalysed by glyceraldehyde-3-phosphate dehydrogenase (NAD(P)+) (phosphorylating): BleG1_2698.
(7) 3-Phospho-D-glyceroyl phosphate <=> 3-Phospho-D-glycerate. ATP + 3-Phospho-D-glycerate <=> ADP + 3-Phospho-D-glyceroyl phosphate (R01512, EC 2.7.2.3). Catalysed by phosphoglycerate kinase: BleG1_2998.
(8) 3-Phospho-D-glycerate <=> 2-Phospho-D-glycerate. 2-Phospho-D-glycerate <=> 3-Phospho-D-glycerate (R01518, EC 5.4.2.11, 5.4.2.12). Catalysed by 2,3-bisphosphoglycerate-dependent phosphoglycerate mutase: BleG1_1138, BleG1_2984, BleG1_3800; 2,3-bisphosphoglycerate-independent phosphoglycerate mutase: BleG1_2996.
(9) 2-Phospho-D-glycerate <=> Phosphoenolpyruvate. 2-Phospho-D-glycerate <=> Phosphoenolpyruvate + H2O (R00658, EC 4.2.1.11). Catalysed by enolase 1/2/3: BleG1_2995.
(10) Phosphoenolpyruvate <=> Pyruvate. ATP + Pyruvate <=> ADP + Phosphoenolpyruvate (R00200, EC 2.7.1.40). Catalysed by pyruvate kinase: BleG1_2711.

Reaction sequence 9
(1) 5-Phospho-alpha-D-ribose 1-diphosphate <=> 1-(5-Phospho-D-ribosyl)-ATP. 1-(5-Phospho-D-ribosyl)-ATP + Diphosphate <=> ATP + 5-Phospho-alpha-D-ribose 1-diphosphate (R01071, EC 2.4.2.17). Catalysed by ATP phosphoribosyltransferase: BleG1_3018; ATP phosphoribosyltransferase regulatory subunit: BleG1_3019.
(2) 1-(5-Phospho-D-ribosyl)-ATP <=> Phosphoribosyl-AMP. 1-(5-Phospho-D-ribosyl)-ATP + H2O <=> Phosphoribosyl-AMP + Diphosphate (R04035, EC 3.6.1.31). Catalysed by phosphoribosyl-AMP cyclohydrolase / phosphoribosyl-ATP pyrophosphohydrolase: BleG1_3012.
(3) Phosphoribosyl-AMP <=> 5-(5-Phospho-D-ribosylaminoformimino)-1-(5-phosphoribosyl)-imidazole-4-carboxamide. Phosphoribosyl-AMP + H2O <=> 5-(5-Phospho-D-ribosylaminoformimino)-1-(5-phosphoribosyl)-imidazole-4-carboxamide (R04037, EC 3.5.4.19). Catalysed by phosphoribosyl-AMP cyclohydrolase / phosphoribosyl-ATP pyrophosphohydrolase: BleG1_3012.
(4) 5-(5-Phospho-D-ribosylaminoformimino)-1-(5-phosphoribosyl)-imidazole-4-carboxamide <=> N-(5'-Phospho-D-1'-ribulosylformimino)-5-amino-1-(5''-phospho-D-ribosyl)-4-imidazolecarboxamide (R04640, EC 5.3.1.16). Catalysed by phosphoribosylformimino-5-aminoimidazole carboxamide ribotide isomerase: BleG1_3014.
(5) N-(5'-Phospho-D-1'-ribulosylformimino)-5-amino-1-(5''-phospho-D-ribosyl)-4-imidazolecarboxamide <=> D-erythro-1-(Imidazol-4-yl)glycerol 3-phosphate. N-(5'-Phospho-D-1'-ribulosylformimino)-5-amino-1-(5''-phospho-D-ribosyl)-4-imidazolecarboxamide + L-Glutamine <=> D-erythro-1-(Imidazol-4-yl)glycerol 3-phosphate + 1-(5'-Phosphoribosyl)-5-amino-4-imidazolecarboxamide + L-Glutamate (R04558, EC 4.3.2.10). Catalysed by imidazole glycerol-phosphate synthase subunit HisF: BleG1_3013; imidazole glycerol-phosphate synthase subunit HisH: BleG1_3015.
(6) D-erythro-1-(Imidazol-4-yl)glycerol 3-phosphate <=> 3-(Imidazol-4-yl)-2-oxopropyl phosphate. D-erythro-1-(Imidazol-4-yl)glycerol 3-phosphate <=> 3-(Imidazol-4-yl)-2-oxopropyl phosphate + H2O (R03457, EC 4.2.1.19). Catalysed by imidazoleglycerol-phosphate dehydratase: BleG1_3016.
(7) 3-(Imidazol-4-yl)-2-oxopropyl phosphate <=> L-Histidinol phosphate. L-Histidinol phosphate + 2-Oxoglutarate <=> 3-(Imidazol-4-yl)-2-oxopropyl phosphate + L-Glutamate (R03243, EC 2.6.1.9). Catalysed by histidinol-phosphate aminotransferase: BleG1_2020.
(8) L-Histidinol phosphate <=> L-Histidinol. L-Histidinol phosphate + H2O <=> L-Histidinol + Orthophosphate (R03013, EC 3.1.3.15). Catalysed by histidinol-phosphatase (PHP family): BleG1_2745.
(9) L-Histidinol <=> L-Histidinal. L-Histidinol + NAD+ <=> L-Histidinal + NADH + H+ (R03012, EC 1.1.1.23). Catalysed by histidinol dehydrogenase: BleG1_3017.
(10) L-Histidinal <=> L-Histidine. L-Histidinal + H2O + NAD+ <=> L-Histidine + NADH + H+ (R01163, EC 1.1.1.23). Catalysed by histidinol dehydrogenase: BleG1_3017.

Reaction sequence 10 (genes listed for only part of it)
(1) L-Aspartate <=> 4-Phospho-L-aspartate. ATP + L-Aspartate <=> ADP + 4-Phospho-L-aspartate (R00480, EC 2.7.2.4). Catalysed by aspartate kinase: BleG1_1573, BleG1_2202.
(2) 4-Phospho-L-aspartate <=> L-Aspartate 4-semialdehyde. L-Aspartate 4-semialdehyde + Orthophosphate + NADP+ <=> 4-Phospho-L-aspartate + NADPH + H+ (R02291, EC 1.2.1.11). Catalysed by aspartate-semialdehyde dehydrogenase: BleG1_2203.
(3) L-Aspartate 4-semialdehyde <=> L-Homoserine. L-Homoserine + NAD+ <=> L-Aspartate 4-semialdehyde + NADH + H+ (R01773, EC 1.1.1.3). Catalysed by homoserine dehydrogenase: BleG1_1393, BleG1_4017. Alternatively: L-Homoserine + NADP+ <=> L-Aspartate 4-semialdehyde + NADPH + H+ (R01775, EC 1.1.1.3). Catalysed by homoserine dehydrogenase: BleG1_1393, BleG1_4017.
(4) L-Homoserine <=> O-Succinyl-L-homoserine. Succinyl-CoA + L-Homoserine <=> CoA + O-Succinyl-L-homoserine (R01777, EC 2.3.1.46). Catalysed by homoserine O-succinyltransferase/O-acetyltransferase: BleG1_2140.
(5) O-Succinyl-L-homoserine <=> L-Cystathionine. O-Succinyl-L-homoserine + L-Cysteine <=> L-Cystathionine + Succinate (R03260, EC 2.5.1.48). Catalysed by cystathionine gamma-synthase: BleG1_2053, BleG1_4015.
(6) From the product of step 3: L-Homoserine <=> O-Phospho-L-homoserine. ATP + L-Homoserine <=> ADP + O-Phospho-L-homoserine (R01771, EC 2.7.1.39). Catalysed by homoserine kinase: BleG1_2940.
(7) O-Phospho-L-homoserine <=> L-Cystathionine. Reaction R13363. No gene is listed for this step.
(8) L-Cystathionine <=> L-Homocysteine. L-Cystathionine + H2O <=> L-Homocysteine + Ammonia + Pyruvate (R01286, EC 4.4.1.13). Catalysed by cysteine-S-conjugate beta-lyase: BleG1_2803.
(9) L-Homocysteine <=> L-Methionine. 5-Methyltetrahydrofolate + L-Homocysteine <=> Tetrahydrofolate + L-Methionine (R00946, EC 2.1.1.13). Catalysed by 5-methyltetrahydrofolate--homocysteine methyltransferase: BleG1_2051; methionine synthase / methylenetetrahydrofolate reductase (NADH): BleG1_2052. Alternatively: 5-Methyltetrahydropteroyltri-L-glutamate + L-Homocysteine <=> Tetrahydropteroyltri-L-glutamate + L-Methionine (R04405, EC 2.1.1.14). Catalysed by 5-methyltetrahydropteroyltriglutamate--homocysteine methyltransferase: BleG1_1271.

Reaction sequence 11
(1) GTP <=> 2,5-Diamino-6-(5-phospho-D-ribosylamino)pyrimidin-4(3H)-one. GTP + 4 H2O <=> Formate + 2,5-Diamino-6-(5-phospho-D-ribosylamino)pyrimidin-4(3H)-one + 2 Orthophosphate (R00425, EC 3.5.4.25). Catalysed by 3,4-dihydroxy 2-butanone 4-phosphate synthase / GTP cyclohydrolase II: BleG1_2103.
(2) 2,5-Diamino-6-(5-phospho-D-ribosylamino)pyrimidin-4(3H)-one <=> 5-Amino-6-(5'-phosphoribosylamino)uracil. 2,5-Diamino-6-(5-phospho-D-ribosylamino)pyrimidin-4(3H)-one + H2O <=> 5-Amino-6-(5'-phosphoribosylamino)uracil + Ammonia (R03459, EC 3.5.4.26). Catalysed by diaminohydroxyphosphoribosylaminopyrimidine deaminase / 5-amino-6-(5-phosphoribosylamino)uracil reductase: BleG1_3868.
(3) 5-Amino-6-(5'-phosphoribosylamino)uracil <=> 5-Amino-6-(5'-phospho-D-ribitylamino)uracil. 5-Amino-6-(5'-phospho-D-ribitylamino)uracil + NADP+ <=> 5-Amino-6-(5'-phosphoribosylamino)uracil + NADPH + H+ (R03458, EC 1.1.1.193). Catalysed by diaminohydroxyphosphoribosylaminopyrimidine deaminase / 5-amino-6-(5-phosphoribosylamino)uracil reductase: BleG1_3868.
(4) 5-Amino-6-(5'-phospho-D-ribitylamino)uracil <=> 5-Amino-6-(1-D-ribitylamino)uracil. 5-Amino-6-(5'-phospho-D-ribitylamino)uracil + H2O <=> 5-Amino-6-(1-D-ribitylamino)uracil + Orthophosphate (R07280, EC 3.1.3.104). Catalysed by 5-amino-6-(5-phospho-D-ribitylamino)uracil phosphatase: BleG1_2559, BleG1_3820.
(5) New starting compound: D-Ribulose 5-phosphate <=> L-3,4-Dihydroxybutan-2-one 4-phosphate. D-Ribulose 5-phosphate <=> L-3,4-Dihydroxybutan-2-one 4-phosphate + Formate (R07281, EC 4.1.99.12). Catalysed by 3,4-dihydroxy 2-butanone 4-phosphate synthase / GTP cyclohydrolase II: BleG1_2103.
(6) 5-Amino-6-(1-D-ribitylamino)uracil + L-3,4-Dihydroxybutan-2-one 4-phosphate <=> 6,7-Dimethyl-8-(D-ribityl)lumazine. 5-Amino-6-(1-D-ribitylamino)uracil + L-3,4-Dihydroxybutan-2-one 4-phosphate <=> 6,7-Dimethyl-8-(D-ribityl)lumazine + 2 H2O + Orthophosphate (R04457, EC 2.5.1.78). Catalysed by 6,7-dimethyl-8-ribityllumazine synthase: BleG1_2102.
(7) 6,7-Dimethyl-8-(D-ribityl)lumazine <=> Riboflavin. 2 6,7-Dimethyl-8-(D-ribityl)lumazine <=> Riboflavin + 5-Amino-6-(1-D-ribitylamino)uracil (R00066, EC 2.5.1.9). Catalysed by riboflavin synthase: BleG1_2104.
(8) Riboflavin <=> FMN. ATP + Riboflavin <=> ADP + FMN (R00549, EC 2.7.1.26). Catalysed by riboflavin kinase / FMN adenylyltransferase: BleG1_2211.
(9) FMN <=> FAD. ATP + FMN <=> Diphosphate + FAD (R00161, EC 2.7.7.2). Catalysed by riboflavin kinase / FMN adenylyltransferase: BleG1_2211.

Reaction sequence 12
(1) Oxaloacetate <=> Phosphoenolpyruvate. ATP + Oxaloacetate <=> ADP + Phosphoenolpyruvate + CO2 (R00341, EC 4.1.1.49). Catalysed by phosphoenolpyruvate carboxykinase (ATP): BleG1_2794.
(2) Phosphoenolpyruvate <=> 2-Phospho-D-glycerate. Reaction R00658 (BleG1_2995), as in step 9 of reaction sequence 8.
(3) 2-Phospho-D-glycerate <=> 3-Phospho-D-glycerate. Reaction R01518 (BleG1_1138, BleG1_2984, BleG1_3800, BleG1_2996), as in step 8 of reaction sequence 8.
(4) 3-Phospho-D-glycerate <=> 3-Phospho-D-glyceroyl phosphate. Reaction R01512 (BleG1_2998), as in step 7 of reaction sequence 8.
(5) 3-Phospho-D-glyceroyl phosphate <=> D-Glyceraldehyde 3-phosphate. Reaction R01061 (BleG1_2999, BleG1_2698), as in step 6 of reaction sequence 8. Alternatively: Reaction R01063 (BleG1_2698), as in step 6 of reaction sequence 8.
(6) D-Glyceraldehyde 3-phosphate <=> Glycerone phosphate. Reaction R01015 (BleG1_2997), as in step 5 of reaction sequence 8.
(7) Glycerone phosphate + D-Glyceraldehyde 3-phosphate <=> D-Fructose 1,6-bisphosphate. Reaction R01068 (BleG1_0512, BleG1_3341, BleG1_3742), as in step 4 of reaction sequence 8.
(8) D-Fructose 1,6-bisphosphate <=> D-Fructose 6-phosphate. D-Fructose 1,6-bisphosphate + H2O <=> D-Fructose 6-phosphate + Orthophosphate (R00762, EC 3.1.3.11). Catalysed by fructose-1,6-bisphosphatase II: BleG1_3739.

Reaction sequence 13
(1) D-Glyceraldehyde 3-phosphate + Pyruvate <=> 1-Deoxy-D-xylulose 5-phosphate. Pyruvate + D-Glyceraldehyde 3-phosphate <=> 1-Deoxy-D-xylulose 5-phosphate + CO2 (R05636, EC 2.2.1.7). Catalysed by 1-deoxy-D-xylulose-5-phosphate synthase: BleG1_2441.
(2) 1-Deoxy-D-xylulose 5-phosphate <=> 2-C-Methyl-D-erythritol 4-phosphate. 2-C-Methyl-D-erythritol 4-phosphate + NADP+ <=> 1-Deoxy-D-xylulose 5-phosphate + NADPH + H+ (R05688, EC 1.1.1.267). Catalysed by 1-deoxy-D-xylulose-5-phosphate reductoisomerase: BleG1_2223.
(3) 2-C-Methyl-D-erythritol 4-phosphate <=> 4-(Cytidine 5'-diphospho)-2-C-methyl-D-erythritol. 2-C-Methyl-D-erythritol 4-phosphate + CTP <=> 4-(Cytidine 5'-diphospho)-2-C-methyl-D-erythritol + Diphosphate (R05633, EC 2.7.7.60). Catalysed by 2-C-methyl-D-erythritol 4-phosphate cytidylyltransferase: BleG1_0010.
(4) 4-(Cytidine 5'-diphospho)-2-C-methyl-D-erythritol <=> 2-Phospho-4-(cytidine 5'-diphospho)-2-C-methyl-D-erythritol. 4-(Cytidine 5'-diphospho)-2-C-methyl-D-erythritol + ATP <=> 2-Phospho-4-(cytidine 5'-diphospho)-2-C-methyl-D-erythritol + ADP (R05634, EC 2.7.1.148). Catalysed by 4-diphosphocytidyl-2-C-methyl-D-erythritol kinase: BleG1_4062.
(5) 2-Phospho-4-(cytidine 5'-diphospho)-2-C-methyl-D-erythritol <=> 2-C-Methyl-D-erythritol 2,4-cyclodiphosphate. 2-Phospho-4-(cytidine 5'-diphospho)-2-C-methyl-D-erythritol <=> 2-C-Methyl-D-erythritol 2,4-cyclodiphosphate + CMP (R05637, EC 4.6.1.12). Catalysed by 2-C-methyl-D-erythritol 2,4-cyclodiphosphate synthase: BleG1_0011.
(6) 2-C-Methyl-D-erythritol 2,4-cyclodiphosphate <=> 1-Hydroxy-2-methyl-2-butenyl 4-diphosphate. 2-C-Methyl-D-erythritol 2,4-cyclodiphosphate + 2 Reduced ferredoxin <=> 1-Hydroxy-2-methyl-2-butenyl 4-diphosphate + H2O + 2 Oxidized ferredoxin (R08689, EC 1.17.7.1). Catalysed by (E)-4-hydroxy-3-methylbut-2-enyl-diphosphate synthase: BleG1_1511. Alternatively: 1-Hydroxy-2-methyl-2-butenyl 4-diphosphate + H2O + Oxidized flavodoxin <=> 2-C-Methyl-D-erythritol 2,4-cyclodiphosphate + Reduced flavodoxin (R10859, EC 1.17.7.3). Catalysed by (E)-4-hydroxy-3-methylbut-2-enyl-diphosphate synthase: BleG1_1511.
(7) 1-Hydroxy-2-methyl-2-butenyl 4-diphosphate <=> Isopentenyl diphosphate. 1-Hydroxy-2-methyl-2-butenyl 4-diphosphate + 2 Reduced ferredoxin + 2 H+ <=> Isopentenyl diphosphate + 2 Oxidized ferredoxin + H2O (R05884, EC 1.17.7.4). Catalysed by 4-hydroxy-3-methylbut-2-en-1-yl diphosphate reductase: BleG1_1497.
(8) Isopentenyl diphosphate <=> Dimethylallyl diphosphate (R01123, EC 5.3.3.2). Catalysed by isopentenyl-diphosphate Delta-isomerase: BleG1_3305.

Reaction sequence 14
(1) L-Glutamyl-tRNA(Glu) <=> (S)-4-Amino-5-oxopentanoate. L-Glutamyl-tRNA(Glu) + NADPH + H+ <=> (S)-4-Amino-5-oxopentanoate + tRNA(Glu) + NADP+ (R04109, EC 1.2.1.70). Catalysed by glutamyl-tRNA reductase: BleG1_2622.
(2) (S)-4-Amino-5-oxopentanoate <=> 5-Aminolevulinate. 5-Aminolevulinate <=> (S)-4-Amino-5-oxopentanoate (R02272, EC 5.4.3.8). Catalysed by glutamate-1-semialdehyde 2,1-aminomutase: BleG1_1212, BleG1_2618.
(3) 5-Aminolevulinate <=> Porphobilinogen. 2 5-Aminolevulinate <=> Porphobilinogen + 2 H2O (R00036, EC 4.2.1.24). Catalysed by porphobilinogen synthase: BleG1_2619.
(4) Porphobilinogen <=> Hydroxymethylbilane. 4 Porphobilinogen + H2O <=> Hydroxymethylbilane + 4 Ammonia (R00084, EC 2.5.1.61). Catalysed by hydroxymethylbilane synthase: BleG1_2621.
(5) Hydroxymethylbilane <=> Uroporphyrinogen III. Hydroxymethylbilane <=> Uroporphyrinogen III + H2O (R03165, EC 4.2.1.75). Catalysed by uroporphyrinogen-III synthase: BleG1_1424, BleG1_2620; uroporphyrinogen III methyltransferase / synthase: BleG1_0796.
(6) Uroporphyrinogen III <=> Coproporphyrinogen III. Uroporphyrinogen III <=> Coproporphyrinogen III + 4 CO2 (R03197, EC 4.1.1.37). Catalysed by uroporphyrinogen decarboxylase: BleG1_1353.
(7) Coproporphyrinogen III <=> Coproporphyrin III. Coproporphyrinogen III + 3 Oxygen <=> Coproporphyrin III + 3 Hydrogen peroxide (R04178, EC 1.3.3.15). Catalysed by protoporphyrinogen/coproporphyrinogen III oxidase: BleG1_1355.
(8) Coproporphyrin III <=> Fe-coproporphyrin III. Fe-coproporphyrin III + 2 H+ <=> Coproporphyrin III + Fe2+ (R11329, EC 4.99.1.9). Catalysed by protoporphyrin/coproporphyrin ferrochelatase: BleG1_1354.
(9) Fe-coproporphyrin III <=> Heme. Fe-coproporphyrin III + 2 Hydrogen peroxide <=> Heme + 2 CO2 + 4 H2O (R11522, EC 1.3.98.5). Catalysed by hydrogen peroxide-dependent heme synthase: BleG1_3772.

Reaction sequence 15
(1) ADP <=> dADP. dADP + Thioredoxin disulfide + H2O <=> Thioredoxin + ADP (R02017, EC 1.17.4.1). Catalysed by ribonucleoside-diphosphate reductase alpha chain: BleG1_3079; ribonucleoside-diphosphate reductase beta chain: BleG1_3080.
(2) dADP <=> dATP. ATP + dADP <=> ADP + dATP (R01137, EC 2.7.4.6). Catalysed by nucleoside-diphosphate kinase: BleG1_2031.
(3) New starting compound: GDP <=> dGDP. dGDP + Thioredoxin disulfide + H2O <=> GDP + Thioredoxin (R02019, EC 1.17.4.1). Catalysed by ribonucleoside-diphosphate reductase alpha chain: BleG1_3079; ribonucleoside-diphosphate reductase beta chain: BleG1_3080.
(4) dGDP <=> dGTP. ATP + dGDP <=> ADP + dGTP (R01857, EC 2.7.4.6). Catalysed by nucleoside-diphosphate kinase: BleG1_2031.
(5) New starting compound: CDP <=> dCDP. dCDP + Thioredoxin disulfide + H2O <=> Thioredoxin + CDP (R02024, EC 1.17.4.1). Catalysed by ribonucleoside-diphosphate reductase alpha chain: BleG1_3079; ribonucleoside-diphosphate reductase beta chain: BleG1_3080.
(6) dCDP <=> dCTP. ATP + dCDP <=> ADP + dCTP (R02326, EC 2.7.4.6). Catalysed by nucleoside-diphosphate kinase: BleG1_2031.
(7) New starting compound: UDP <=> dUDP. dUDP + Thioredoxin disulfide + H2O <=> Thioredoxin + UDP (R02018, EC 1.17.4.1). Catalysed by ribonucleoside-diphosphate reductase alpha chain: BleG1_3079; ribonucleoside-diphosphate reductase beta chain: BleG1_3080.
(8) dUDP <=> dUTP. ATP + dUDP <=> ADP + dUTP (R02331, EC 2.7.4.6). Catalysed by nucleoside-diphosphate kinase: BleG1_2031.

Reaction sequence 16
(1) GTP <=> Formamidopyrimidine nucleoside triphosphate. Reaction R00428 (BleG1_2037, BleG1_0683), as in step 1 of reaction sequence 2.
(2) Formamidopyrimidine nucleoside triphosphate <=> 2,5-Diaminopyrimidine nucleoside triphosphate. Reaction R05046 (BleG1_2037, BleG1_0683), as in step 2 of reaction sequence 2.
(3) 2,5-Diaminopyrimidine nucleoside triphosphate <=> 2,5-Diamino-6-(5'-triphosphoryl-3',4'-trihydroxy-2'-oxopentyl)-amino-4-oxopyrimidine. Reaction R05048 (BleG1_2037, BleG1_0683), as in step 3 of reaction sequence 2.
(4) 2,5-Diamino-6-(5'-triphosphoryl-3',4'-trihydroxy-2'-oxopentyl)-amino-4-oxopyrimidine <=> 7,8-Dihydroneopterin 3'-triphosphate. Reaction R04639 (BleG1_2037, BleG1_0683), as in step 4 of reaction sequence 2.
(5) 7,8-Dihydroneopterin 3'-triphosphate <=> 6-Carboxy-5,6,7,8-tetrahydropterin. 7,8-Dihydroneopterin 3'-triphosphate + H2O <=> 6-Carboxy-5,6,7,8-tetrahydropterin + Acetaldehyde + Triphosphate (R09959, EC 4.1.2.50). Catalysed by 6-pyruvoyltetrahydropterin/6-carboxytetrahydropterin synthase: BleG1_2117.
(6) 6-Carboxy-5,6,7,8-tetrahydropterin <=> 7-Carboxy-7-carbaguanine. 6-Carboxy-5,6,7,8-tetrahydropterin <=> 7-Carboxy-7-carbaguanine + Ammonia (R10002, EC 4.3.99.3). Catalysed by 7-carboxy-7-deazaguanine synthase: BleG1_2116.
(7) 7-Carboxy-7-carbaguanine <=> 7-Cyano-7-carbaguanine. 2 ATP + Ammonia + 7-Carboxy-7-carbaguanine <=> 2 AMP + 2 Diphosphate + 7-Cyano-7-carbaguanine (R09978, EC 6.3.4.20). Catalysed by 7-cyano-7-deazaguanine synthase: BleG1_2118.
(8) 7-Cyano-7-carbaguanine <=> 7-Aminomethyl-7-carbaguanine. 7-Aminomethyl-7-carbaguanine + 2 NADP+ <=> 7-Cyano-7-carbaguanine + 2 NADPH + 2 H+ (R07605, EC 1.7.1.13). Catalysed by 7-cyano-7-deazaguanine reductase: BleG1_2115.

Reaction sequence 17 (genes listed for only part of it)
(1) Oxaloacetate + Propanoyl-CoA <=> 2-Methylcitrate. 2-Methylcitrate + CoA <=> Propanoyl-CoA + Oxaloacetate + H2O (R00931, EC 2.3.3.5). Catalysed by 2-methylcitrate synthase: BleG1_2709.
(2) 2-Methylcitrate <=> 2-Methyl-trans-aconitate. Reaction R11263. No gene is listed for this step.
(3) 2-Methyl-trans-aconitate <=> (Z)-But-2-ene-1,2,3-tricarboxylate. Reaction R11264. No gene is listed for this step.
Alternative to steps 2-3: 2-Methylcitrate <=> (Z)-But-2-ene-1,2,3-tricarboxylate. 2-Methylcitrate <=> (Z)-But-2-ene-1,2,3-tricarboxylate + H2O (R04424, EC 4.2.1.79). Catalysed by 2-methylcitrate dehydratase: BleG1_1638.
(4) (Z)-But-2-ene-1,2,3-tricarboxylate <=> (2S,3R)-3-Hydroxybutane-1,2,3-tricarboxylate. (2S,3R)-3-Hydroxybutane-1,2,3-tricarboxylate <=> (Z)-But-2-ene-1,2,3-tricarboxylate + H2O (R04425, EC 4.2.1.99). Catalysed by aconitate hydratase A / 2-methylisocitrate dehydratase: BleG1_2150.
(5) (2S,3R)-3-Hydroxybutane-1,2,3-tricarboxylate <=> Succinate. (2S,3R)-3-Hydroxybutane-1,2,3-tricarboxylate <=> Pyruvate + Succinate (R00409, EC 4.1.3.30). Catalysed by methylisocitrate lyase: BleG1_1639.
(6) Succinate <=> Fumarate. Reaction R02164 (BleG1_2655, BleG1_2654, BleG1_2656), as in step 8 of reaction sequence 3.
(7) Fumarate <=> (S)-Malate. Reaction R01082 (BleG1_1553), as in step 9 of reaction sequence 3.
(8) (S)-Malate <=> Oxaloacetate. Reaction R00342 (BleG1_2707), as in step 10 of reaction sequence 3. Alternatively: Reaction R00361 (BleG1_3940), as in step 10 of reaction sequence 3.

Reaction sequence 18
(1) Phosphoenolpyruvate + D-Erythrose 4-phosphate <=> 2-Dehydro-3-deoxy-D-arabino-heptonate 7-phosphate. Phosphoenolpyruvate + D-Erythrose 4-phosphate + H2O <=> 2-Dehydro-3-deoxy-D-arabino-heptonate 7-phosphate + Orthophosphate (R01826, EC 2.5.1.54). Catalysed by 3-deoxy-7-phosphoheptulonate synthase / chorismate mutase: BleG1_2756.
(2) 2-Dehydro-3-deoxy-D-arabino-heptonate 7-phosphate <=> 3-Dehydroquinate. 2-Dehydro-3-deoxy-D-arabino-heptonate 7-phosphate <=> 3-Dehydroquinate + Orthophosphate (R03083, EC 4.2.3.4). Catalysed by 3-dehydroquinate synthase: BleG1_2028.
(3) 3-Dehydroquinate <=> 3-Dehydroshikimate. 3-Dehydroquinate <=> 3-Dehydroshikimate + H2O (R03084, EC 4.2.1.10). Catalysed by 3-dehydroquinate dehydratase I: BleG1_1092.
(4) 3-Dehydroshikimate <=> Shikimate. Shikimate + NADP+ <=> 3-Dehydroshikimate + NADPH + H+ (R02413, EC 1.1.1.25). Catalysed by shikimate dehydrogenase: BleG1_1443.
(5) Shikimate <=> Shikimate 3-phosphate. ATP + Shikimate <=> ADP + Shikimate 3-phosphate (R02412, EC 2.7.1.71). Catalysed by shikimate kinase: BleG1_2460.
(6) Shikimate 3-phosphate <=> 5-O-(1-Carboxyvinyl)-3-phosphoshikimate. Phosphoenolpyruvate + Shikimate 3-phosphate <=> Orthophosphate + 5-O-(1-Carboxyvinyl)-3-phosphoshikimate (R03460, EC 2.5.1.19). Catalysed by 3-phosphoshikimate 1-carboxyvinyltransferase: BleG1_3484.
(7) 5-O-(1-Carboxyvinyl)-3-phosphoshikimate <=> Chorismate. 5-O-(1-Carboxyvinyl)-3-phosphoshikimate <=> Chorismate + Orthophosphate (R01714, EC 4.2.3.5). Catalysed by chorismate synthase: BleG1_2029.

Reaction sequence 19
(1) D-Fructose 6-phosphate <=> D-Glucosamine 6-phosphate. L-Glutamine + D-Fructose 6-phosphate <=> L-Glutamate + D-Glucosamine 6-phosphate (R00768, EC 2.6.1.16). Catalysed by glutamine---fructose-6-phosphate transaminase (isomerizing): BleG1_0149.
(2) D-Glucosamine 6-phosphate <=> alpha-D-Glucosamine 1-phosphate. alpha-D-Glucosamine 1-phosphate <=> D-Glucosamine 6-phosphate (R02060, EC 5.4.2.10). Catalysed by phosphoglucosamine mutase: BleG1_0148.
(3) alpha-D-Glucosamine 1-phosphate <=> N-Acetyl-alpha-D-glucosamine 1-phosphate. Acetyl-CoA + alpha-D-Glucosamine 1-phosphate <=> CoA + N-Acetyl-alpha-D-glucosamine 1-phosphate (R05332, EC 2.3.1.157). Catalysed by bifunctional UDP-N-acetylglucosamine pyrophosphorylase / glucosamine-1-phosphate N-acetyltransferase: BleG1_4066.
(4) N-Acetyl-alpha-D-glucosamine 1-phosphate <=> UDP-N-acetyl-alpha-D-glucosamine. UTP + N-Acetyl-alpha-D-glucosamine 1-phosphate <=> Diphosphate + UDP-N-acetyl-alpha-D-glucosamine (R00416, EC 2.7.7.23). Catalysed by bifunctional UDP-N-acetylglucosamine pyrophosphorylase / glucosamine-1-phosphate N-acetyltransferase: BleG1_4066.
(5) UDP-N-acetyl-alpha-D-glucosamine <=> UDP-N-acetyl-3-(1-carboxyvinyl)-D-glucosamine. Phosphoenolpyruvate + UDP-N-acetyl-alpha-D-glucosamine <=> UDP-N-acetyl-3-(1-carboxyvinyl)-D-glucosamine + Orthophosphate (R00660, EC 2.5.1.7). Catalysed by UDP-N-acetylglucosamine 1-carboxyvinyltransferase: BleG1_3707, BleG1_3740.
(6) UDP-N-acetyl-3-(1-carboxyvinyl)-D-glucosamine <=> UDP-N-acetylmuramate. UDP-N-acetylmuramate + NAD+ <=> UDP-N-acetyl-3-(1-carboxyvinyl)-D-glucosamine + NADH + H+ (R03191, EC 1.3.1.98). Catalysed by UDP-N-acetylmuramate dehydrogenase: BleG1_3852. Alternatively: UDP-N-acetylmuramate + NADP+ <=> UDP-N-acetyl-3-(1-carboxyvinyl)-D-glucosamine + NADPH + H+ (R03192, EC 1.3.1.98). Catalysed by UDP-N-acetylmuramate dehydrogenase: BleG1_3852.

Reaction sequence 20
(1) Chorismate <=> Anthranilate. Chorismate + Ammonia <=> Anthranilate + Pyruvate + H2O (R00985, EC 4.1.3.27). Catalysed by anthranilate synthase: BleG1_3417. Alternatively: Chorismate + L-Glutamine <=> Anthranilate + Pyruvate + L-Glutamate (R00986, EC 4.1.3.27). Catalysed by anthranilate synthase: BleG1_3417.
(2) Anthranilate <=> N-(5-Phospho-D-ribosyl)anthranilate. N-(5-Phospho-D-ribosyl)anthranilate + Diphosphate <=> Anthranilate + 5-Phospho-alpha-D-ribose 1-diphosphate (R01073, EC 2.4.2.18). Catalysed by anthranilate phosphoribosyltransferase: BleG1_2025.
(3) N-(5-Phospho-D-ribosyl)anthranilate <=> 1-(2-Carboxyphenylamino)-1-deoxy-D-ribulose 5-phosphate (R03509, EC 5.3.1.24). Catalysed by phosphoribosylanthranilate isomerase: BleG1_2023.
(4) 1-(2-Carboxyphenylamino)-1-deoxy-D-ribulose 5-phosphate <=> Indoleglycerol phosphate. 1-(2-Carboxyphenylamino)-1-deoxy-D-ribulose 5-phosphate <=> Indoleglycerol phosphate + CO2 + H2O (R03508, EC 4.1.1.48). Catalysed by indole-3-glycerol phosphate synthase: BleG1_2024.
(5) Indoleglycerol phosphate <=> L-Tryptophan. L-Serine + Indoleglycerol phosphate <=> L-Tryptophan + D-Glyceraldehyde 3-phosphate + H2O (R02722, EC 4.2.1.20). Catalysed by tryptophan synthase alpha chain: BleG1_2021; tryptophan synthase beta chain: BleG1_2022.

Reaction sequence 21
(1) L-Glutamate <=> N-Acetyl-L-glutamate. Acetyl-CoA + L-Glutamate <=> CoA + N-Acetyl-L-glutamate (R00259, EC 2.3.1.1). Catalysed by glutamate N-acetyltransferase / amino-acid N-acetyltransferase: BleG1_2555.
(2) N-Acetyl-L-glutamate <=> N-Acetyl-L-glutamate 5-phosphate. ATP + N-Acetyl-L-glutamate <=> ADP + N-Acetyl-L-glutamate 5-phosphate (R02649, EC 2.7.2.8). Catalysed by acetylglutamate kinase: BleG1_2554.
(3) N-Acetyl-L-glutamate 5-phosphate <=> N-Acetyl-L-glutamate 5-semialdehyde. N-Acetyl-L-glutamate 5-semialdehyde + Orthophosphate + NADP+ <=> N-Acetyl-L-glutamate 5-phosphate + NADPH + H+ (R03443, EC 1.2.1.38). Catalysed by N-acetyl-gamma-glutamyl-phosphate reductase: BleG1_2556.
(4) N-Acetyl-L-glutamate 5-semialdehyde <=> N-Acetylornithine. N-Acetylornithine + 2-Oxoglutarate <=> N-Acetyl-L-glutamate 5-semialdehyde + L-Glutamate (R02283, EC 2.6.1.11). Catalysed by acetylornithine/N-succinyldiaminopimelate aminotransferase: BleG1_2411, BleG1_2553.
(5) N-Acetylornithine <=> L-Ornithine. N-Acetylornithine + H2O <=> Acetate + L-Ornithine (R00669, EC 3.5.1.16). Catalysed by acetylornithine deacetylase: BleG1_0771. Alternatively: N-Acetylornithine + L-Glutamate <=> L-Ornithine + N-Acetyl-L-glutamate (R02282, EC 2.3.1.35). Catalysed by glutamate N-acetyltransferase / amino-acid N-acetyltransferase: BleG1_2555.

Reaction sequence 22
(1) Uracil <=> 5,6-Dihydrouracil. 5,6-Dihydrouracil + NAD+ <=> Uracil + NADH + H+ (R00977, EC 1.3.1.1). Catalysed by dihydropyrimidine dehydrogenase (NAD+) subunit PreT: BleG1_1859; dihydropyrimidine dehydrogenase (NAD+) subunit PreA: BleG1_1858.
(2) 5,6-Dihydrouracil <=> 3-Ureidopropionate. 5,6-Dihydrouracil + H2O <=> 3-Ureidopropionate (R02269, EC 3.5.2.2). Catalysed by dihydropyrimidinase: BleG1_1857.
(3) 3-Ureidopropionate <=> beta-Alanine. 3-Ureidopropionate + H2O <=> beta-Alanine + CO2 + Ammonia (R00905, EC 3.5.1.6). Catalysed by beta-ureidopropionase / N-carbamoyl-L-amino-acid hydrolase: BleG1_0322, BleG1_1855.
(4) New starting compound: Thymine <=> (R)-5,6-Dihydrothymine. (R)-5,6-Dihydrothymine + NAD+ <=> Thymine + NADH + H+ (R11026, EC 1.3.1.1). Catalysed by dihydropyrimidine dehydrogenase (NAD+) subunit PreT: BleG1_1859; dihydropyrimidine dehydrogenase (NAD+) subunit PreA: BleG1_1858.
(5) (R)-5,6-Dihydrothymine <=> (R)-3-Ureidoisobutyrate. (R)-5,6-Dihydrothymine + H2O <=> (R)-3-Ureidoisobutyrate (R03055, EC 3.5.2.2). Catalysed by dihydropyrimidinase: BleG1_1857.
(6) (R)-3-Ureidoisobutyrate <=> (R)-3-Amino-2-methylpropanoate. (R)-3-Ureidoisobutyrate + H2O <=> (R)-3-Amino-2-methylpropanoate + CO2 + Ammonia (R04666, EC 3.5.1.6). Catalysed by beta-ureidopropionase / N-carbamoyl-L-amino-acid hydrolase: BleG1_0322, BleG1_1855.

Reaction sequence 23
(1) Geranylgeranyl diphosphate <=> Prephytoene diphosphate. 2 Geranylgeranyl diphosphate <=> Diphosphate + Prephytoene diphosphate (R02065, EC 2.5.1.32). Catalysed by 15-cis-phytoene synthase: BleG1_0508.
(2) Prephytoene diphosphate <=> 15-cis-Phytoene. Prephytoene diphosphate <=> Diphosphate + 15-cis-Phytoene (R04218, EC 2.5.1.32). Catalysed by 15-cis-phytoene synthase: BleG1_0508.

The pathway described above: Metabolic pathways - Shouchella lehensis
KEGG pathway ble01100
